JX_bin_31_pep (JianfengLiu1/Biohydrogen_GEMs_iMeta): Glyoxylate and dicarboxylate metabolism
Organism: an organism or community that the file does not name
3 reactions and 4 genes.
The model file names no subsystems; reactions are grouped by the subsystem or pathway that their identifiers have in BiGG, VMH, KEGG or MetaCyc, so a group may be only a fragment of its pathway.

reaction | equation | compartment | EC | gene rule | PMID
Glycolate oxidase | Glycolate + O2 → Glyoxylate + Hydrogen peroxide | cytosol | 1.1.3.15 | JX_bin_31_GM000529 or JX_bin_31_GM001030 | -
(3R)-3-Hydroxybutanoyl-CoA hydro-lyase | (R)-3-Hydroxybutyryl-CoA ⇌ Crotonoyl-CoA + H2O | cytosol | 4.2.1.55 | JX_bin_31_GM000580 | -
Tartronate semialdehyde reductase (NADP) | 2-Hydroxy-3-oxopropanoate + H+ + NADPH → (R)-Glycerate + NADP+ | cytosol | - | JX_bin_31_GM000187 | -

Genes: JX_bin_31_GM000529, JX_bin_31_GM001030, JX_bin_31_GM000580, JX_bin_31_GM000187